filtered-Reactions.tbl (DriesClose/Validation-PaRMMoSaHN): sedoheptulose bisphosphate bypass
Organism: an organism or community that the file does not name
4 reactions and 1 gene.

- D-fructose-1,6-bisphosphate <-> Glycerone-phosphate + Glyceraldehyde3-phosphate in the cytosol. D-fructose-1,6-bisphosphate D-glyceraldehyde-3-phosphate-lyase (glycerone-phosphate-forming) (EC 4.1.2.13, 4.1.2.7), encoded by MAHDIM_11065.
- Sedoheptulose 1,7-bisphosphate <-> Glycerone-phosphate + D-Erythrose4-phosphate in the cytosol. Sedoheptulose 1,7-bisphosphate D-glyceraldehyde-3-phosphate-lyase (EC 4.1.2.13, 4.1.2.7), encoded by MAHDIM_11065.
- D-fructose-1-phosphate <-> Glycerone-phosphate + D-Glyceraldehyde in the cytosol. D-Fructose 1-phosphate D-glyceraldehyde-3-phosphate-lyase (EC 4.1.2.13, 4.1.2.7), encoded by MAHDIM_11065.
- 1,6-di-O-phosphonato-beta-D-fructofuranose <-> Glycerone-phosphate + Glyceraldehyde3-phosphate in the cytosol. beta-D-fructose-1,6-bisphosphate D-glyceraldehyde-3-phosphate-lyase (glycerone-phosphate-forming) (EC 4.1.2.13, 4.1.2.7), encoded by MAHDIM_11065.